1A01_fsa_assembly_RAST_fbamodel_SEED_model (ashi198/FBA_analysis): Starch and sucrose metabolism
Organism: an organism or community that the file does not name
8 reactions and 7 genes.
The model file names no subsystems; reactions are grouped by the subsystem or pathway that their identifiers have in BiGG, VMH, KEGG or MetaCyc, so a group may be only a fragment of its pathway.

1. ATP alpha D glucose 1 phosphate adenylyltransferase, EC 2.7.7.27
   ATP + Glucose-1-phosphate => PPi + ADPglucose  (cytosol_0)
   Genes: 1A01.fsa_assembly.RAST.CDS.1904 or 1A01.fsa_assembly.RAST.CDS.4284

2. Maltose phosphate 1 beta D glucosyltransferase, EC 2.4.1.8
   Phosphate + Maltose <=> D-Glucose + beta-D-Glucose 1-phosphate  (cytosol_0)
   Genes: 1A01.fsa_assembly.RAST.CDS.4320

3. Amylomaltase (maltotetraose), EC 2.4.1.25, 2.4.1.8, 3.2.1.20
   Maltose + Maltotetraose <=> D-Glucose + Maltopentaose  (cytosol_0)
   Genes: 1A01.fsa_assembly.RAST.CDS.4319

4. Amylomaltase (maltopentaose), EC 2.4.1.25, 2.4.1.8, 3.2.1.20
   Maltose + Maltopentaose <=> D-Glucose + Maltohexaose  (cytosol_0)
   Genes: 1A01.fsa_assembly.RAST.CDS.4319

5. alpha,alpha-Trehalose-6-phosphate phosphoglucohydrolase, EC 3.2.1.122, 3.2.1.93
   H2O + Trehalose 6-phosphate <=> D-Glucose + D-glucose-6-phosphate  (cytosol_0)
   Genes: 1A01.fsa_assembly.RAST.CDS.1514

6. Amylomaltase (maltotriose), EC 2.4.1.25, 2.4.1.8, 3.2.1.20
   Maltose + Amylotriose <=> D-Glucose + Maltotetraose  (cytosol_0)
   Genes: 1A01.fsa_assembly.RAST.CDS.4319

7. beta-D-Glucose 1-phosphate 1,6-phosphomutase, EC 5.4.2.6
   beta-D-Glucose 1-phosphate <=> beta-D-Glucose 6-phosphate  (cytosol_0)
   Genes: 1A01.fsa_assembly.RAST.CDS.2162

8. cellobiose glucohydrolase, EC 3.2.1.21, 3.2.1.74
   H2O + CELB => 2 D-Glucose  (cytosol_0)
   Genes: 1A01.fsa_assembly.RAST.CDS.1191